Cardiolipin Biosynthesis CL(i-15:0/18:0/18:0/i-18:0) (SMP0320703)

Organism: Mus musculus
Category: Metabolite Pathway / Metabolic

Summary
Cardiolipin (CL) is an important component of the inner mitochondrial membrane where it constitutes about 20% of the total lipid composition. It is essential for the optimal function of numerous enzymes that are involved in mitochondrial energy metabolism (Wikipedia). Cardiolipin biosynthesis occurs mainly in the mitochondria, but there also exists an alternative synthesis route for CDP-diacylglycerol that takes place in the endoplasmic reticulum. This second route may supplement this pathway. All membrane-localized enzymes are coloured dark green in the image. First, dihydroxyacetone phosphate (or glycerone phosphate) from glycolysis is used by the cytosolic enzyme glycerol-3-phosphate dehydrogenase [NAD(+)] to synthesize sn-glycerol 3-phosphate. Second, the mitochondrial outer membrane enzyme glycerol-3-phosphate acyltransferase esterifies an acyl-group to the sn-1 position of sn-glycerol 3-phosphate to form 1-acyl-sn-glycerol 3-phosphate (lysophosphatidic acid or LPA). Third, the enzyme 1-acyl-sn-glycerol-3-phosphate acyltransferase converts LPA into phosphatidic acid (PA or 1,2-diacyl-sn-glycerol 3-phosphate) by esterifying an acyl-group to the sn-2 position of the glycerol backbone. PA is then transferred to the inner mitochondrial membrane to continue cardiolipin synthesis. Fourth, magnesium-dependent phosphatidate cytidylyltransferase catalyzes the conversion of PA into CDP-diacylglycerol. Fifth, CDP-diacylglycerol--glycerol-3-phosphate 3-phosphatidyltransferase synthesizes phosphatidylglycerophosphate (PGP). Sixth, phosphatidylglycerophosphatase and protein-tyrosine phosphatase dephosphorylates PGP to form phosphatidylglycerol (PG). Last, cardiolipin synthase catalyzes the synthesis of cardiolipin by transferring a phosphatidyl group from a second CDP-diacylglycerol to PG. It requires a divalent metal cation cofactor.

Reactions among these elements
1. Dihydroxyacetone phosphate + NADH => Glycerol 3-phosphate + NAD; catalyst: Glycerol-3-phosphate dehydrogenase [NAD(+)], cytoplasmic (Gpd1)
2. Isopentadecanoyl-CoA + Glycerol 3-phosphate => Coenzyme A + LysoPA(i-15:0/0:0); catalyst: Glycerol-3-phosphate acyltransferase

Proteins
Glycerol-3-phosphate dehydrogenase [NAD(+)], cytoplasmic (Gpd1, P13707); Glycerol-3-phosphate dehydrogenase [NAD(+)], cytoplasmic (Gpd1, Q5DTS5); 1-Acyl-sn-glycerol-3-phosphate acyltransferase epsilon (Agpat5, Q9D1E8); 1-acyl-sn-glycerol-3-phosphate acyltransferase epsilon (Agpat5, Q8CGN6); Phosphatidate cytidylyltransferase 2 (Cds2, Q99L43); Phosphatidate cytidylyltransferase 2 (Cds2, Q6NSU1); CDP-diacylglycerol--glycerol-3-phosphate 3-phosphatidyltransferase, mitochondrial (Pgs1, Q8BHF7); CDP-diacylglycerol--glycerol-3-phosphate 3-phosphatidyltransferase, mitochondrial (Pgs1, Q8R4R7); Phosphatidylglycerophosphatase and protein-tyrosine phosphatase 1 (Ptpmt1, Q66GT5); Phosphatidylglycerophosphatase and protein-tyrosine phosphatase 1 (Ptpmt1, Q9D622); Glycerol-3-phosphate acyltransferase; Cardiolipin synthase

Genes in the diagram
Gpam, Crls1

Metabolites
Coenzyme A; Cytidine monophosphate; Cytidine triphosphate; Dihydroxyacetone phosphate; Glycerol 3-phosphate; Hydrogen Ion; Isopentadecanoyl-CoA; LysoPA(i-15:0/0:0); NAD; NADH; PA(i-15:0/18:0); PG(16:0/16:0); Phosphate; Pyrophosphate; Stearoyl-CoA; Water

References
PMID 3027100, PMID 3755721, PMID 3015943, PMID 1721057, PMID 16682971, PMID 16141072